Fatty Acid Degradation in [Clostridium] sp. CAG:167 (metagenomic species pangenome msp_0463)
Subsystem of Gut microbiome atlas model msp_0463, a genome-scale metabolic model of [Clostridium] sp. CAG:167 (metagenomic species pangenome msp_0463). It holds 6 reactions.
The model file names no subsystems; reactions are grouped by the subsystem or pathway that their identifiers have in BiGG, VMH, KEGG or MetaCyc, so a group may be only a fragment of its pathway.

reaction | equation | compartment | EC | gene rule | PMID
rxn00178: Acetyl-CoA:acetyl-CoA C-acetyltransferase | CoA + Acetoacetyl-CoA => 2 Acetyl-CoA | cytosol | 2.3.1.16, 2.3.1.9 | - | -
rxn02167: (S)-3-Hydroxybutanoyl-CoA hydro-lyase | (S)-3-Hydroxybutyryl-CoA <=> H2O + Crotonyl-CoA | cytosol | 4.2.1.17 | - | -
rxn00872: Butanoyl-CoA:oxygen 2-oxidoreductase | Crotonyl-CoA + FADH2 => FAD + Butyryl-CoA | cytosol | 1.3.3.6, 1.3.99.2, 1.3.99.3, 1.3.99.- | - | -
rxn03251: Hexanoyl-CoA:(acceptor) 2,3-oxidoreductase | FADH2 + (2E)-Hexenoyl-CoA => FAD + Hexanoyl-CoA | cytosol | 1.3.3.6, 1.3.99.2, 1.3.99.3, 1.3.99.13, 1.3.99.- | - | -
rxn05871: primary_alcohol:NAD+ oxidoreductase | NADH + H+ + RCHO => NAD + 1-Alcohol | cytosol | 1.1.1.1, 1.1.1.71 | - | -
rxn06071: Rubredoxin:NAD+ oxidoreductase | NAD + Reduced rubredoxin <=> NADH + H+ + Oxidized rubredoxin | cytosol | 1.18.1.1, 1.18.1.4 | - | -